acetoacetate degradation (to acetyl CoA) in an organism or community that the file does not name
Subsystem of ecoli (jotech/gapseq), a genome-scale metabolic model of an organism or community that the file does not name. It holds 22 reactions and 8 genes.

1. Succinyl-CoA:acetyl-CoA C-acyltransferase (rxn00598_c0), EC 2.3.1.16, 2.3.1.9
   CoA + 3-Oxoadipyl-CoA -> Acetyl-CoA + Succinyl-CoA  (cytosol)
   Genes: NP_415915.1 or NP_416728.1 or NP_416844.1 or NP_417321.2 or YP_026272.1

2. Acetyl-CoA:acetyl-CoA C-acetyltransferase (rxn00178_c0), EC 2.3.1.16, 2.3.1.9
   2 Acetyl-CoA <-> CoA + Acetoacetyl-CoA  (cytosol)
   Genes: NP_415915.1 or NP_416728.1 or NP_416844.1 or NP_417321.2 or YP_026272.1

3. Acetoacetyl-CoA:acetate CoA-transferase (rxn00990_c0), EC 2.8.3.1, 2.8.3.8
   Acetate + Acetoacetyl-CoA <-> Acetyl-CoA + Acetoacetate  (cytosol)
   Genes: (NP_416209.1 or NP_416725.1) and NP_416726.1

4. acetyl-CoA:propanoyl-CoA 2-C-acetyltransferase (rxn00676_c0), EC 2.3.1.16, 2.3.1.9
   Acetyl-CoA + Propionyl-CoA <-> CoA + 2-Methylacetoacetyl-CoA  (cytosol)
   Genes: NP_415915.1 or NP_416728.1 or NP_416844.1 or NP_417321.2 or YP_026272.1

5. butanoyl-CoA:acetyl-CoA C-butanoyltransferase (rxn00874_c0), EC 2.3.1.16, 2.3.1.9
   Acetyl-CoA + Butyryl-CoA <-> CoA + 3-Oxohexanoyl-CoA  (cytosol)
   Genes: NP_415915.1 or NP_416728.1 or NP_416844.1 or NP_417321.2 or YP_026272.1

6. Octanoyl-CoA:acetyl-CoA C-acyltransferase (rxn02680_c0), EC 2.3.1.16, 2.3.1.9
   Acetyl-CoA + Octanoyl-CoA <-> CoA + 3-Oxodecanoyl-CoA  (cytosol)
   Genes: NP_415915.1 or NP_416728.1 or NP_416844.1 or NP_417321.2 or YP_026272.1

7. myristoyl-CoA:acetylCoA C-myristoyltransferase (rxn02804_c0), EC 2.3.1.16, 2.3.1.9
   Acetyl-CoA + Myristoyl-CoA <-> CoA + 3-Oxopalmitoyl-CoA  (cytosol)
   Genes: NP_415915.1 or NP_416728.1 or NP_416844.1 or NP_417321.2 or YP_026272.1

8. Decanoyl-CoA:acetyl-CoA C-acyltransferase (rxn03243_c0), EC 2.3.1.16, 2.3.1.9
   Acetyl-CoA + Decanoyl-CoA <-> CoA + 3-Oxododecanoyl-CoA  (cytosol)
   Genes: NP_415915.1 or NP_416728.1 or NP_416844.1 or NP_417321.2 or YP_026272.1

9. Hexanoyl-CoA:acetyl-CoA C-acyltransferase (rxn03248_c0), EC 2.3.1.16, 2.3.1.9
   Acetyl-CoA + Hexanoyl-CoA <-> CoA + 3-Oxooctanoyl-CoA  (cytosol)
   Genes: NP_415915.1 or NP_416728.1 or NP_416844.1 or NP_417321.2 or YP_026272.1

10. rxn03796 (rxn03796_c0), EC 2.3.1.16, 2.3.1.9
   CoA + Benzoyl acetyl-CoA <-> H+ + Acetyl-CoA + Benzoyl-CoA  (cytosol)
   Genes: NP_415915.1 or NP_416728.1 or NP_416844.1 or NP_417321.2 or YP_026272.1

11. Acyl-CoA:acetyl-CoA C-acyltransferase (rxn05831_c0), EC 2.3.1.16, 2.3.1.9
   Acetyl-CoA + Acyl-CoA <-> CoA + 3-Oxoacyl-CoA  (cytosol)
   Genes: NP_415915.1 or NP_416728.1 or NP_416844.1 or NP_417321.2 or YP_026272.1

12. Lauroyl-CoA:acetyl-CoA C-acyltransferase (rxn06510_c0), EC 2.3.1.16, 2.3.1.9
   Acetyl-CoA + Lauroyl-CoA <-> CoA + 3-Oxotetradecanoyl-CoA  (cytosol)
   Genes: NP_415915.1 or NP_416728.1 or NP_416844.1 or NP_417321.2 or YP_026272.1

13. rxn07681 (rxn07681_c0), EC 2.3.1.16, 2.3.1.9
   Acetyl-CoA + OPC6-CoA <-> CoA + 3-Oxo-OPC8-CoA  (cytosol)
   Genes: NP_415915.1 or NP_416728.1 or NP_416844.1 or NP_417321.2 or YP_026272.1

14. rxn07685 (rxn07685_c0), EC 2.3.1.16, 2.3.1.9
   Acetyl-CoA + OPC4-CoA <-> CoA + 3-Oxo-OPC6-CoA  (cytosol)
   Genes: NP_415915.1 or NP_416728.1 or NP_416844.1 or NP_417321.2 or YP_026272.1

15. rxn07689 (rxn07689_c0), EC 2.3.1.16, 2.3.1.9
   Acetyl-CoA + (+)-7-Isojasmonic acid CoA <-> CoA + 3-Oxo-OPC4-CoA  (cytosol)
   Genes: NP_415915.1 or NP_416728.1 or NP_416844.1 or NP_417321.2 or YP_026272.1

16. rxn07727 (rxn07727_c0), EC 2.3.1.16, 2.3.1.9
   Acetyl-CoA + (4Z,7Z,10Z,13Z,16Z,19Z)-Docosahexaenoyl-CoA <-> CoA + (6Z,9Z,12Z,15Z,18Z,21Z)-3-Oxotetracosahexa-6,9,12,15,18,21-enoyl-CoA  (cytosol)
   Genes: NP_415915.1 or NP_416728.1 or NP_416844.1 or NP_417321.2 or YP_026272.1

17. rxn07743 (rxn07743_c0), EC 2.3.1.16, 2.3.1.9
   Acetyl-CoA + (4Z,7Z,10Z,13Z,16Z)-Docosapentaenoyl-CoA <-> CoA + (6Z,9Z,12Z,15Z,18Z)-3-Oxotetracosapenta-6,9,12,15,18-enoyl-CoA  (cytosol)
   Genes: NP_415915.1 or NP_416728.1 or NP_416844.1 or NP_417321.2 or YP_026272.1

18. 7-methyl-3-oxo-6-octenoyl-CoA:acetyl-CoA C-acyltransferase (rxn07880_c0), EC 2.3.1.16, 2.3.1.9
   CoA + 7-Methyl-3-oxo-6-octenoyl-CoA <-> Acetyl-CoA + 5-Methylhex-4-enoyl-CoA  (cytosol)
   Genes: NP_415915.1 or NP_416728.1 or NP_416844.1 or NP_417321.2 or YP_026272.1

19. 3-methylcrotonyl-CoA:acetyl-CoA C-acyltransferase (rxn07884_c0), EC 2.3.1.16, 2.3.1.9
   CoA + 5-Methyl-3-oxo-4-hexenoyl-CoA <-> H+ + Acetyl-CoA + Dimethylacryloyl-CoA  (cytosol)
   Genes: NP_415915.1 or NP_416728.1 or NP_416844.1 or NP_417321.2 or YP_026272.1

20. Butanoyl-CoA:acetoacetate CoA-transferase (rxn00994_c0), EC 2.8.3.9
   Butyryl-CoA + Acetoacetate <-> Acetoacetyl-CoA + Butyrate  (cytosol)
   Genes: NP_416725.1 and NP_416726.1

21. acetyl-CoA C-acyltransferase, putative / 3-ketoacyl-CoA thiolase, putative (rxn03288_c0), EC 2.3.1.16, 2.3.1.9
   CoA + 3alpha,7alpha-Dihydroxy-5beta-24-oxocholestanoyl-CoA -> Propionyl-CoA + Chenodeoxyglycocholoyl-CoA  (cytosol)
   Genes: NP_415915.1 or NP_416728.1 or NP_416844.1 or NP_417321.2 or YP_026272.1

22. 3-ketoacyl-CoA thiolase (rxn08767_c0), EC 2.3.1.16, 2.3.1.9
   CoA + 3-Oxostearoyl-CoA -> H+ + Acetyl-CoA + Palmitoyl-CoA  (cytosol)
   Genes: NP_415915.1 or NP_416728.1 or NP_416844.1 or NP_417321.2 or YP_026272.1

Genes: NP_415915.1, NP_416728.1, NP_416844.1, NP_417321.2, YP_026272.1, NP_416209.1, NP_416725.1, NP_416726.1